28129.57 (emmamglass/ProbioticsAndWomensHealth): Peptidoglycan biosynthesis
Organism: Prevotella denticola
8 reactions and 10 genes.
The model file names no subsystems; reactions are grouped by the subsystem or pathway that their identifiers have in BiGG, VMH, KEGG or MetaCyc, so a group may be only a fragment of its pathway.
The model names genes by KEGG entries, such as thu:AC731_011185. These are probably homologs, not this organism's own genes.

1. Udp-N-Acetylmuramoyl-L-Alanyl-D-Glutamyl-L-Lysine:Alanyl-D-Alanine Ligase (Adp-Forming) (rxn03140_c), EC 6.3.2.10
   UDP-N-acetylmuramoyl-L-alanyl-D-glutamyl-L-lysine + ATP + Ala-Ala <=> UDP-N-acetylmuramoyl-L-alanyl-D-glutamyl-L-lysyl-D-alanyl-D-alanine + ADP + Phosphate + H+  (cytosol)
   Genes: thu:AC731_011185 or dsf:UWK_01734 or hmo:HM1_1592 or pdn:HMPREF9137_0414

2. Undecaprenyl-diphosphate phosphohydrolase (rxn03901_c), EC 3.6.1.27
   Bactoprenyl diphosphate + H2O => Phosphate + 2 H+ + Undecaprenylphosphate  (cytosol)
   Genes: pdn:HMPREF9137_1253 or pdn:HMPREF9137_1085 or spoi:IMCC21906_01552

3. Udpmurac(Oyl-L-Ala-D-Gamma-Glu-L-Lys-D-Ala-D-Ala):Undecaprenyl-Phosphate Phospho-N-Acetylmuramoyl-Pentapeptide-Transferase (rxn03903_c), EC 2.7.8.13
   UDPMurAc(oyl-L-Ala-D-gamma-Glu-L-Lys-D-Ala-D-Ala) + Undecaprenylphosphate <=> MurAc(oyl-L-Ala-D-gamma-Glu-L-Lys-D-Ala-D-Ala)-diphospho- undecaprenol + UMP  (cytosol)
   Genes: pdn:HMPREF9137_0789

4. Udp-N-Acetylmuramoyl-L-Alanyl-Gamma-D-Glutamyl-Meso-2,6-Diaminopimeloyl-D-Alanyl-D-Alanine:Undecaprenyl-Phosphate Phospho-N-Acetylmuramoyl-Pentapeptide-Transferase (rxn03904_c), EC 2.7.8.13
   Undecaprenylphosphate + UDP-N-acetylmuramoyl-L-alanyl-D-glutamyl-6-carboxy-L-lysyl-D-alanyl- D-alanine <=> Undecaprenyl-diphospho-N-acetylmuramoyl-L-alanyl-D-glutamyl-meso-2-6-diaminopimeloyl-D-alanyl-D-alanine + UMP  (cytosol)
   Genes: pdn:HMPREF9137_0789

5. Udp-N-Acetyl-D-Glucosamine:Undecaprenyl-Diphospho-N-Acetylmuramoyl-L-Alanyl-Gamma-D-Glutamyl-Meso-2,6-Diaminopimeloyl-D-Alanyl-D-Alanine 4-Beta-N-Acetylglucosaminlytransferase (rxn03408_c), EC 2.4.1.227
   Undecaprenyl-diphospho-N-acetylmuramoyl-L-alanyl-D-glutamyl-meso-2-6-diaminopimeloyl-D-alanyl-D-alanine + UDP-N-acetylglucosamine <=> Undecaprenyl-diphospho-N-acetylmuramoyl--N-acetylglucosamine-L-ala-D-glu-meso-2-6-diaminopimeloyl-D-ala-D-ala + UDP  (cytosol)
   Genes: pdn:HMPREF9137_0786 or lxy:O159_16300

6. Udp-N-Acetyl-D-Glucosamine:N-Acetyl-Alpha-D-Muramyl(Oyl-L-Ala-Gamma-D-Glu-L-Lys-D-Ala-D-Ala)-Diphosphoundecaprenol 4-Beta-N-Acetylglucosaminlytransferase (rxn03933_c), EC 2.4.1.227
   UDP-N-acetylglucosamine + MurAc(oyl-L-Ala-D-gamma-Glu-L-Lys-D-Ala-D-Ala)-diphospho- undecaprenol <=> Undecaprenyl-diphospho-N-acetylmuramoyl-(N-acetylglucosamine)-L-alanyl-gamma-D-glutamyl-L-lysyl-D-alanyl-D-alanine + UDP  (cytosol)
   Genes: pdn:HMPREF9137_0786 or lxy:O159_16300

7. UDP-N-acetylmuramoyl-L-alanyl-D-glutamate:L-lysine ligase (rxn02010_c), EC 6.3.2.7
   ATP + L-Lysine + UDP-N-acetylmuramoyl-L-alanyl-D-glutamate => UDP-N-acetylmuramoyl-L-alanyl-gamma-D-glutamyl-L-lysine + ADP + Phosphate + H+  (cytosol)

8. UDP-N-acetylmuramoyl-L-alanyl-D-glutamyl-L-lysine:alanyl-D-alanine (rxn03141_c), EC 6.3.2.10
   UDP-N-acetylmuramoyl-L-alanyl-gamma-D-glutamyl-L-lysine + ATP + Ala-Ala => UDPMurAc(oyl-L-Ala-D-gamma-Glu-L-Lys-D-Ala-D-Ala) + ADP + Phosphate + H+  (cytosol)

Genes: thu:AC731_011185, dsf:UWK_01734, hmo:HM1_1592, pdn:HMPREF9137_0414, pdn:HMPREF9137_0789, pdn:HMPREF9137_0786, lxy:O159_16300, pdn:HMPREF9137_1253, pdn:HMPREF9137_1085, spoi:IMCC21906_01552